One subsystem of 150 (SBRG/bigg_models), a genome-scale metabolic model of an organism or community that the file does not name: 28 reactions and 34 genes.

1. Aconitate isomerase (spontaneous), EC 5.3.3.7
   trans-Aconitate ⇌ cis-Aconitate  (cytosol)
   Genes: none (spontaneous)

2. Trans-aconitate methyltransferase, EC 2.1.1.144
   trans-Aconitate + S-Adenosyl-L-methionine → S-Adenosyl-L-homocysteine + E-3-carboxy-2-pentenedioate 6-methyl ester  (cytosol)
   Genes: ECUMN_1787

3. Apolipoprotein N-acyltransferase (phosphatidylethanolamine, periplasm)
   applipoprotein + phosphatidylethanolamine (dihexadecanoyl, n-C16:0) → lipoprotein + 2-Acyl-sn-glycero-3-phosphoethanolamine (n-C16:0)  (periplasm)
   Genes: ECUMN_0750 and ECUMN_1966

4. Apolipoprotein N-acyltransferase (phosphatidylglycerol, periplasm)
   Phosphatidylglycerol (dihexadecanoyl, n-C16:0) + applipoprotein → 2-Acyl-sn-glycero-3-phosphoglycerol (n-C16:0) + lipoprotein  (periplasm)
   Genes: ECUMN_0750 and ECUMN_1966

5. ATP maintenance requirement, EC 3.6.1.15, 3.6.1.3, 3.6.1.5
   H2O + ATP → Phosphate + H+ + ADP  (cytosol)

6. Catalase, EC 1.11.1.21, 1.11.1.6
   2 Hydrogen peroxide → 2 H2O + O2  (cytosol)
   Genes: ECUMN_2021 or ECUMN_4474 Closed in the default model.

7. Carbamate kinase, EC 2.7.2.2
   CO2 + ATP + Ammonium ⇌ 2 H+ + ADP + Carbamoyl phosphate  (cytosol)
   Genes: ECUMN_0561 or ECUMN_0361 or ECUMN_3217

8. Choline dehydrogenase, EC 1.1.1, 1.1.1.1
   Choline + NAD+ → Betaine aldehyde + H+ + NADH  (cytosol)
   Genes: ECUMN_0349

9. Betaine-aldehyde dehydrogenase, EC 1.2.1.8
   Betaine aldehyde + NAD+ + H2O → 2 H+ + NADH + Glycine betaine  (cytosol)
   Genes: ECUMN_0350

10. Betaine-aldehyde dehydrogenase, EC 1.2.1.8
   Betaine aldehyde + NADP+ + H2O → NADPH + Glycine betaine + 2 H+  (cytosol)
   Genes: ECUMN_0350

11. Cyanide sulfurtransferase, EC 2.8.1.1
   Hydrogen cyanide + Thiosulfate → Thiocyanate + Sulfite + H+  (cytosol)
   Genes: ECUMN_3883

12. DsbA protein reoxidation reaction (aerobic)
   periplasmic protein disulfide isomerase I (reduced) [periplasm] + Ubiquinone-8 [cytosol] → periplasmic protein disulfide isomerase I (oxidized) [periplasm] + Ubiquinol-8 [cytosol]
   Genes: ECUMN_4384 and ECUMN_1474

13. DsbA protein reoxidation reaction (anaerobic)
   periplasmic protein disulfide isomerase I (reduced) [periplasm] + Menaquinone 8 [cytosol] → periplasmic protein disulfide isomerase I (oxidized) [periplasm] + Menaquinol 8 [cytosol]
   Genes: ECUMN_4384 and ECUMN_1474

14. DsbC:glutathione thiotransferase
   protein disulfide isomerase II (oxidized) + 2 Reduced glutathione → protein disulfide isomerase II (reduced) + Oxidized glutathione  (periplasm)
   Genes: ECUMN_3235

15. DsbD reductase
   Reduced thioredoxin + fused thiol:disulfide interchange protein (oxidized) → fused thiol:disulfide interchange protein (reduced) + Oxidized thioredoxin  (cytosol)
   Genes: (ECUMN_4671 and ECUMN_2908) or (ECUMN_4671 and ECUMN_4305)

16. DsbG:glutathione thiotransferase
   periplasmic disulfide isomerase/thiol-disulphide oxidase (oxidized) + 2 Reduced glutathione → periplasmic disulfide isomerase/thiol-disulphide oxidase (reduced) + Oxidized glutathione  (periplasm)
   Genes: ECUMN_0699

17. Flavodoxin reductase (NADPH)
   NADPH + 2 flavodoxin semi oxidized → 2 Flavodoxin reduced + H+ + NADP+  (cytosol)
   Genes: (ECUMN_0770 and ECUMN_4452) or (ECUMN_3237 and ECUMN_4452)

18. Glutaredoxin reductase, EC 1.8.4.2
   glutaredoxin (oxidized) + 2 Reduced glutathione → Oxidized glutathione + glutaredoxin (reduced)  (cytosol)
   Genes: ECUMN_1238 or ECUMN_4127 or ECUMN_1944 or ECUMN_1039

19. Glutathione peridoxase, EC 1.11.1.9
   Hydrogen peroxide + 2 Reduced glutathione → Oxidized glutathione + 2 H2O  (cytosol)
   Genes: ECUMN_2001

20. HCO3 equilibration reaction, EC 4.2.1.1
   CO2 + H2O ⇌ H+ + Bicarbonate  (cytosol)
   Genes: ECUMN_0123 or ECUMN_0382

21. Oxamate transcarbamoylase, EC 2.1.3.5
   Phosphate + Oxalureate → Carbamoyl phosphate + Oxamate  (cytosol)

22. Phosphonate hydrogenase (periplasm)
   H2O + Phosphonate → H2 + Phosphate  (periplasm)
   Genes: ECUMN_0421

23. Selenophosphate synthase, EC 2.7.9.3
   H2O + ATP + Selenide → Selenophosphate + AMP + Phosphate  (cytosol)
   Genes: ECUMN_2051

24. Superoxide dismutase, EC 1.15.1.1
   2 Superoxide anion + 2 H+ → O2 + Hydrogen peroxide  (cytosol)
   Genes: ECUMN_4437 or ECUMN_1946 Closed in the default model.

25. Superoxide dismutase, EC 1.15.1.1
   2 Superoxide anion + 2 H+ → O2 + Hydrogen peroxide  (periplasm)
   Genes: ECUMN_1937 Closed in the default model.

26. Hydrogen peroxide reductase (thioredoxin), EC 1.11.1.15, 1.11.1.16
   Hydrogen peroxide + Reduced thioredoxin → 2 H2O + Oxidized thioredoxin  (cytosol)
   Genes: (ECUMN_2793 and ECUMN_4305) or (ECUMN_2793 and ECUMN_2908) or ECUMN_2001

27. Uricase, EC 1.7.3.3
   O2 + Urate + 2 H2O → CO2 + Hydrogen peroxide + Allantoin  (cytosol)

28. Flavodoxin reductase (NADPH), EC 1.19.1.1, 1.19.1.
   H+ + NADPH + flavodoxin-oxidized → flavodoxin-reduced + NADP+  (cytosol)
   Genes: (ECUMN_0770 and ECUMN_4452) or (ECUMN_3237 and ECUMN_4452)

Genes: ECUMN_1787, ECUMN_0750, ECUMN_1966, ECUMN_0350, ECUMN_2021, ECUMN_4474, ECUMN_0561, ECUMN_0361, ECUMN_3217, ECUMN_0349, ECUMN_3883, ECUMN_4384, ECUMN_1474, ECUMN_3235, ECUMN_4671, ECUMN_2908, ECUMN_4305, ECUMN_0699, ECUMN_0770, ECUMN_4452, ECUMN_3237, ECUMN_1238, ECUMN_4127, ECUMN_1944, ECUMN_1039, ECUMN_2001, ECUMN_0123, ECUMN_0382, ECUMN_0421, ECUMN_2051, ECUMN_4437, ECUMN_1946, ECUMN_1937, ECUMN_2793

Subsystem: Unassigned